# Carbon fixation pathways in prokaryotes - Pseudomonas brassicacearum DF41
KEGG pathway pbc00720
Organism: Pseudomonas brassicacearum DF41 (Prokaryotes > Bacteria > other Gammaproteobacteria > Pseudomonas)
Genes are placed on KEGG's reference pathway by orthology. The organism may not use every step.
Class: Metabolism > Energy metabolism

## Reductive citrate cycle (Arnon-Buchanan cycle) (module M00173, partly present)
(1) Acetyl-CoA => Pyruvate. Reaction R01196 or R10866. No gene is listed for this step.
(2) Pyruvate => Phosphoenolpyruvate. ATP + Pyruvate + H2O <=> AMP + Phosphoenolpyruvate + Orthophosphate (R00199, EC 2.7.9.2). Catalysed by pyruvate, water dikinase: CD58_09295.
(3) Phosphoenolpyruvate => Oxaloacetate. Orthophosphate + Oxaloacetate <=> H2O + Phosphoenolpyruvate + CO2 (R00345, EC 4.1.1.31). Catalysed by phosphoenolpyruvate carboxylase: CD58_05890.
- Alternative to steps 2-3: Pyruvate => Oxaloacetate. ATP + Pyruvate + HCO3- <=> ADP + Orthophosphate + Oxaloacetate (R00344, EC 6.4.1.1). Catalysed by pyruvate carboxylase subunit A: CD58_29510; pyruvate carboxylase subunit B: CD58_29505.
(4) Oxaloacetate => (S)-Malate. Reaction R00342. No gene is listed for this step.
(5) (S)-Malate <=> Fumarate. (S)-Malate <=> Fumarate + H2O (R01082, EC 4.2.1.2). Catalysed by fumarate hydratase, class I: CD58_23755; fumarate hydratase, class II: aspA (CD58_04565), CD58_08570.
(6) Fumarate <=> Succinate. Quinone + Succinate <=> Hydroquinone + Fumarate (R02164, EC 1.3.5.1). Catalysed by succinate dehydrogenase flavoprotein subunit: sdhA (CD58_21855); succinate dehydrogenase iron-sulfur subunit: sdhB (CD58_21850); succinate dehydrogenase cytochrome b subunit: CD58_21865; succinate dehydrogenase membrane anchor subunit: CD58_21860.
(7) Succinate => Succinyl-CoA. ATP + Succinate + CoA <=> ADP + Orthophosphate + Succinyl-CoA (R00405, EC 6.2.1.5). Catalysed by succinyl-CoA synthetase alpha subunit: CD58_21825; succinyl-CoA synthetase beta subunit: sucC (CD58_21830).
(8) Succinyl-CoA => 2-Oxoglutarate. Reaction R01197. No gene is listed for this step.
(9) 2-Oxoglutarate => Isocitrate. Isocitrate + NADP+ <=> 2-Oxoglutarate + CO2 + NADPH + H+ (R00267, EC 1.1.1.42). Catalysed by isocitrate dehydrogenase: CD58_11165, CD58_11175.
(10) Isocitrate => cis-Aconitate. Isocitrate <=> cis-Aconitate + H2O (R01900, EC 4.2.1.3). Catalysed by aconitate hydratase 2 / 2-methylisocitrate dehydratase: CD58_12600; aconitate hydratase A / 2-methylisocitrate dehydratase: CD58_09630.
(11) cis-Aconitate => Citrate. Citrate <=> cis-Aconitate + H2O (R01325, EC 4.2.1.3). Catalysed by aconitate hydratase 2 / 2-methylisocitrate dehydratase: CD58_12600; aconitate hydratase A / 2-methylisocitrate dehydratase: CD58_09630.
(12) Citrate => (3S)-Citryl-CoA. Reaction R01322. No gene is listed for this step.
(13) (3S)-Citryl-CoA => Oxaloacetate + Acetyl-CoA. Reaction R00354. No gene is listed for this step.

## Further reactions
- Acetyl-CoA => Malonyl-CoA. ATP + Acetyl-CoA + HCO3- <=> ADP + Orthophosphate + Malonyl-CoA (R00742, EC 6.4.1.2). Catalysed by acetyl-CoA carboxylase, biotin carboxylase subunit: CD58_03280; acetyl-CoA carboxylase carboxyl transferase subunit alpha: CD58_06130; acetyl-CoA carboxylase carboxyl transferase subunit beta: CD58_10145; acetyl-CoA carboxylase biotin carboxyl carrier protein: CD58_03285.
- Acetoacetyl-CoA => Acetyl-CoA. 2 Acetyl-CoA <=> CoA + Acetoacetyl-CoA (R00238, EC 2.3.1.9). Catalysed by acetyl-CoA C-acetyltransferase: CD58_03375, CD58_14585, CD58_19870, CD58_21145.
- 10-Formyltetrahydrofolate => 5,10-Methenyltetrahydrofolate. 5,10-Methenyltetrahydrofolate + H2O <=> 10-Formyltetrahydrofolate + H+ (R01655, EC 3.5.4.9). Catalysed by methylenetetrahydrofolate dehydrogenase (NADP+) / methenyltetrahydrofolate cyclohydrolase: CD58_20415.
- 5,10-Methenyltetrahydrofolate => 5,10-Methylenetetrahydrofolate. 5,10-Methylenetetrahydrofolate + NADP+ <=> 5,10-Methenyltetrahydrofolate + NADPH (R01220, EC 1.5.1.5). Catalysed by methylenetetrahydrofolate dehydrogenase (NADP+) / methenyltetrahydrofolate cyclohydrolase: CD58_20415.
- 5,10-Methylenetetrahydrofolate => 5-Methyltetrahydrofolate. 5-Methyltetrahydrofolate + NAD+ <=> 5,10-Methylenetetrahydrofolate + NADH + H+ (R07168, EC 1.5.1.54). Catalysed by methylenetetrahydrofolate reductase (NADH): CD58_27735.
- Acetyl-CoA <=> Acetyl phosphate. Acetyl-CoA + Orthophosphate <=> CoA + Acetyl phosphate (R00230, EC 2.3.1.8). Catalysed by phosphate acetyltransferase: CD58_04720.
- Acetate => Acetyl-CoA. ATP + Acetate + CoA <=> AMP + Diphosphate + Acetyl-CoA (R00235, EC 6.2.1.1). Catalysed by acetyl-CoA synthetase: CD58_14575, CD58_22860, CD58_25235.
